Cardiolipin Biosynthesis CL(i-13:0/18:2(9Z,11Z)/22:0/a-25:0) (SMP0702634)

Organism: Rattus norvegicus
Category: Metabolite Pathway / Metabolic
Propagated by homology from SMP0242205

Description:
Cardiolipin (CL) is an important component of the inner mitochondrial membrane where it constitutes about 20% of the total lipid composition. It is essential for the optimal function of numerous enzymes that are involved in mitochondrial energy metabolism (Wikipedia). Cardiolipin biosynthesis occurs mainly in the mitochondria, but there also exists an alternative synthesis route for CDP-diacylglycerol that takes place in the endoplasmic reticulum. This second route may supplement this pathway. All membrane-localized enzymes are coloured dark green in the image. First, dihydroxyacetone phosphate (or glycerone phosphate) from glycolysis is used by the cytosolic enzyme glycerol-3-phosphate dehydrogenase [NAD(+)] to synthesize sn-glycerol 3-phosphate. Second, the mitochondrial outer membrane enzyme glycerol-3-phosphate acyltransferase esterifies an acyl-group to the sn-1 position of sn-glycerol 3-phosphate to form 1-acyl-sn-glycerol 3-phosphate (lysophosphatidic acid or LPA). Third, the enzyme 1-acyl-sn-glycerol-3-phosphate acyltransferase converts LPA into phosphatidic acid (PA or 1,2-diacyl-sn-glycerol 3-phosphate) by esterifying an acyl-group to the sn-2 position of the glycerol backbone. PA is then transferred to the inner mitochondrial membrane to continue cardiolipin synthesis. Fourth, magnesium-dependent phosphatidate cytidylyltransferase catalyzes the conversion of PA into CDP-diacylglycerol. Fifth, CDP-diacylglycerol--glycerol-3-phosphate 3-phosphatidyltransferase synthesizes phosphatidylglycerophosphate (PGP). Sixth, phosphatidylglycerophosphatase and protein-tyrosine phosphatase dephosphorylates PGP to form phosphatidylglycerol (PG). Last, cardiolipin synthase catalyzes the synthesis of cardiolipin by transferring a phosphatidyl group from a second CDP-diacylglycerol to PG. It requires a divalent metal cation cofactor.

References:
PMID 15057822, PMID 22673903, PMID 15489334, PMID 15632090